Shewanella_woodyi_ATCC_51908_SEED_model (yw595/SEED): Exchange and demand reactions
Organism: Shewanella woodyi ATCC 51908
92 reactions.

Boundary reactions, extracellular, both ways: (CH3)3N; L-Methionine S-oxide; Urea; Uridine; Deoxyinosine; Na+_Na; met-L-ala-L; L-Isoleucine; L-Tyrosine; HYXN; Thymidine; Deoxycytidine; Choline; Ca2+; Vitamin B12r; H2O; ala-L-glu-L; D-Glucose; Deoxyuridine; gly-asp-L; (CH3)3NO; Gly-Cys; Fumarate; Myristic acid; gly-pro-L; L-Lactate; PAN; L-Methionine; Sulfate; Succinate; Cytidine; L-Glutamate; Gly-Phe; Uracil; Vitamin B12; L-Valine; Phosphate; Gly-Tyr; 4-Hydroxy-benzylalcohol; Nitrite; NH3; L-Tryptophan; L-Lysine; D-Methionine; 5-Methylthio-D-ribose; Fe2+; Mn2+; Gly-Met; Mg_Mg; PPi; ala-L-Thr-L; L-Serine; ocdca; H+; Zn2+; Gly-Leu; Co2+; Gly-Gln; Deoxyadenosine; L-Leucine; L-Proline; Ala-Leu; ARSENOBETAINE; O2; Palmitate; Cu2+; Cd2+; Molybdate; CO2; Cbl; Hg2+; L-alanylglycine; K+; L-methionine R-oxide; Ala-His; Spermidine; BET; Cl-; ala-L-asp-L; Adenosine; gly-glu-L; Deoxyguanosine; Formate; gly-asn-L; fe3; Nitrate; Putrescine; Inosine; Pb; Cys-Gly; Ala-Gln.

Boundary reactions, cytosol, both ways: Biomass.